Histidine metabolism in Pseudomonas aeruginosa
Subsystem of Pseudomonas_aeruginosa_UCBPP-PA14_SEED_model (liaochen1988/Source_code_for_Pseudomonas_Metabolomics_Paper), a genome-scale metabolic model of Pseudomonas aeruginosa. It holds 20 reactions and 31 genes.
The model file names no subsystems; reactions are grouped by the subsystem or pathway that their identifiers have in BiGG, VMH, KEGG or MetaCyc, so a group may be only a fragment of its pathway.

1. 5-Amino-2-oxopentanoate:2-oxoglutarate aminotransferase, EC 2.6.1.9
   2-Oxoglutarate + L-histidinol-phosphate ⇌ L-Glutamate + imidazole acetol-phosphate  (cytosol_0)
   Genes: fig|287.6656.peg.4832 and fig|287.6656.peg.1926

2. N-Formyl-L-glutamate amidohydrolase, EC 3.5.1.68
   H2O + N-Formyl-L-glutamate ⇌ L-Glutamate + Formate  (cytosol_0)
   Genes: fig|287.6656.peg.5631

3. N-Formimino-L-glutamate formiminohydrolase, EC 3.5.3.8
   L-Glutamate + Formamide → H2O + N-Formimino-L-glutamate  (cytosol_0)
   Genes: fig|287.6656.peg.1916 or fig|287.6656.peg.5379

4. N-Formimino-L-glutamate iminohydrolase, EC 3.5.3.13
   H2O + N-Formimino-L-glutamate ⇌ NH3 + N-Formyl-L-glutamate  (cytosol_0)
   Genes: fig|287.6656.peg.5646

5. 5-Formiminotetrahydrofolate:L-glutamate N-formiminotransferase, EC 2.1.2.5
   L-Glutamate + 5-Formiminotetrahydrofolate ⇌ Tetrahydrofolate + N-Formimino-L-glutamate  (cytosol_0)
   Genes: fig|287.6656.peg.19

6. N-Formyl-L-aspartate amidohydrolase, EC 3.5.1.15, 3.5.1.8
   H2O + N-Formyl-L-aspartate ⇌ L-Aspartate + Formate  (cytosol_0)
   Genes: fig|287.6656.peg.5447

7. 1 5 phospho D ribosyl ATP diphosphate phospho alpha D ribosyl transferase, EC 2.4.2.17
   ATP + PRPP → PPi + H+ + Phosphoribosyl-ATP  (cytosol_0)
   Genes: fig|287.6656.peg.5469 and unknown gene

8. Phosphoribosyl-ATP pyrophosphohydrolase, EC 3.6.1.31
   H2O + Phosphoribosyl-ATP → PPi + 2 H+ + Phosphoribosyl-AMP  (cytosol_0)
   Genes: fig|287.6656.peg.5605 and fig|287.6656.peg.5604

9. 1-(5-phospho-D-ribosyl)-AMP 1,6-hydrolase, EC 3.5.4.19
   H2O + Phosphoribosyl-AMP ⇌ phosphoribosylformiminoaicar-phosphate  (cytosol_0)
   Genes: (fig|287.6656.peg.5604 and fig|287.6656.peg.5605) or fig|287.6656.peg.4013

10. N 5 Phospho D ribosylformimino 5 amino 1 5 phospho D ribosyl 4 imidazolecarboxamide ketol isomerase, EC 5.3.1.16
   H+ + phosphoribosylformiminoaicar-phosphate ⇌ phosphoribulosylformimino-AICAR-phosphate  (cytosol_0)
   Genes: fig|287.6656.peg.5681

11. Imidazole-glycerol-3-phosphate synthase, EC 2.4.2.-, 4.1.3.-, 4.3.2.10
   L-Glutamine + phosphoribulosylformimino-AICAR-phosphate → L-Glutamate + 2 H+ + D-erythro-imidazol-glycerol-phosphate + AICAR  (cytosol_0)
   Genes: unknown gene and fig|287.6656.peg.5680

12. D-erythro-1-(Imidazol-4-yl)glycerol 3-phosphate hydro-lyase, EC 4.2.1.19
   D-erythro-imidazol-glycerol-phosphate → H2O + imidazole acetol-phosphate  (cytosol_0)
   Genes: fig|287.6656.peg.5684 or fig|287.6656.peg.437

13. L-Histidinol-phosphate phosphohydrolase, EC 3.1.3.15
   H2O + L-histidinol-phosphate → Phosphate + L-Histidinol  (cytosol_0)
   Genes: fig|287.6656.peg.284 or fig|287.6656.peg.7

14. L-Histidinol:NAD+ oxidoreductase, EC 1.1.1.23
   NAD + L-Histidinol ⇌ NADH + H+ + L-Histidinal  (cytosol_0)
   Genes: fig|287.6656.peg.4833 or fig|287.6656.peg.4833

15. L-Histidinal:NAD+ oxidoreductase, EC 1.1.1.23
   H2O + NAD + L-Histidinal → NADH + 2 H+ + L-Histidine  (cytosol_0)
   Genes: fig|287.6656.peg.4833 or fig|287.6656.peg.4833

16. L histidine ammonia lyase urocanate forming, EC 4.3.1.3
   L-Histidine → NH3 + Urocanate  (cytosol_0)
   Genes: fig|287.6656.peg.5633 or fig|287.6656.peg.5638

17. 4,5-Dihydro-4-oxo-5-imidazolepropanoate hydro-lyase, EC 4.2.1.49
   H+ + 4-Imidazolone-5-propanoate ⇌ H2O + Urocanate  (cytosol_0)
   Genes: fig|287.6656.peg.5640

18. L histidine carboxy lyase histamine forming, EC 4.1.1.22, 4.1.1.28
   H+ + L-Histidine ⇌ CO2 + Histamine  (cytosol_0)
   Genes: fig|287.6656.peg.1372

19. 4-imidazolone-5-propanoate amidohydrolase, EC 3.5.2.7
   H2O + H+ + 4-Imidazolone-5-propanoate → N-Formimino-L-glutamate  (cytosol_0)
   Genes: fig|287.6656.peg.5632

20. Imidazole acetaldehyde:NAD+ oxidoreductase, EC 1.2.1.3
   H2O + NAD + Imidazole acetaldehyde → NADH + 2 H+ + 4-Imidazoleacetate  (cytosol_0)
   Genes: fig|287.6656.peg.977 or fig|287.6656.peg.3093 or fig|287.6656.peg.802 or fig|287.6656.peg.228 or fig|287.6656.peg.402 or fig|287.6656.peg.3238 or fig|287.6656.peg.5860